A KEGG organism pathway
Organism: Rickettsia rickettsii R (Prokaryotes > Bacteria > Alphaproteobacteria > Rickettsia)
Derived from the reference map by orthology, which does not show that the pathway is active here.

[Reaction sequence 1 (genes listed for only part of it)]
(1) Acetyl-CoA + Oxaloacetate <=> Citrate. Citrate + CoA <=> Acetyl-CoA + H2O + Oxaloacetate (R00351, EC 2.3.3.1). Catalysed by citrate synthase: gltA (RRR_06710).
(2) Citrate <=> cis-Aconitate. Citrate <=> cis-Aconitate + H2O (R01325, EC 4.2.1.3). Catalysed by aconitate hydratase: RRR_06295.
(3) cis-Aconitate <=> Isocitrate. Isocitrate <=> cis-Aconitate + H2O (R01900, EC 4.2.1.3). Catalysed by aconitate hydratase: RRR_06295.
(4) Isocitrate => Glyoxylate. Reaction R00479. No gene is listed for this step.
(5) Acetyl-CoA + Glyoxylate => (S)-Malate. Reaction R00472 or R00473 then R10612. No gene is listed for this step.
(6) (S)-Malate <=> Oxaloacetate. (S)-Malate + NAD+ <=> Oxaloacetate + NADH + H+ (R00342, EC 1.1.1.37). Catalysed by malate dehydrogenase: RRR_02800.

[Further reactions]
* Acetoacetyl-CoA => (R)-3-Hydroxybutanoyl-CoA. (R)-3-Hydroxybutanoyl-CoA + NADP+ <=> Acetoacetyl-CoA + NADPH + H+ (R01977, EC 1.1.1.36). Catalysed by acetoacetyl-CoA reductase: RRR_00345.
* Propanoyl-CoA => (S)-Methylmalonyl-CoA. ATP + Propanoyl-CoA + HCO3- <=> ADP + Orthophosphate + (S)-Methylmalonyl-CoA (R01859, EC 6.4.1.3). Catalysed by propionyl-CoA carboxylase alpha subunit: RRR_04925; propionyl-CoA carboxylase beta subunit: RRR_04930.
* Glycine => L-Serine. 5,10-Methylenetetrahydrofolate + Glycine + H2O <=> Tetrahydrofolate + L-Serine (R00945, EC 2.1.2.1). Catalysed by glycine hydroxymethyltransferase: RRR_05895.
* Glycine => Ammonia. Glycine + Tetrahydrofolate + NAD+ <=> 5,10-Methylenetetrahydrofolate + Ammonia + CO2 + NADH + H+ (R01221, EC 1.4.1.27). Catalysed by dihydrolipoyl dehydrogenase: RRR_04080, RRR_06325.
* L-Glutamate => L-Glutamine. ATP + L-Glutamate + Ammonia <=> ADP + Orthophosphate + L-Glutamine (R00253, EC 6.3.1.2). Catalysed by glutamine synthetase: RRR_03565.

This pathway is Glyoxylate and dicarboxylate metabolism - Rickettsia rickettsii R.
KEGG pathway rrr00630
Class: Metabolism > Carbohydrate metabolism
